GCF_964251955.1 (pascalaldo/bigg_models_data): Histidine metabolism
Organism: an organism or community that the file does not name
10 reactions and 13 genes.
The model file names no subsystems; reactions are grouped by the subsystem or pathway that their identifiers have in BiGG, VMH, KEGG or MetaCyc, so a group may be only a fragment of its pathway.

1. Phosphoribosylpyrophosphate synthetase (PRPPS), EC 2.7.6.1
   ATP + Alpha-D-Ribose 5-phosphate <-> AMP + H+ + 5-Phospho-alpha-D-ribose 1-diphosphate  (cytosol)
   Genes: CLOINNGCF_964251955_04625
   MetaNetX MNXR103215

2. ATP phosphoribosyltransferase (ATPPRT), EC 2.4.2.17
   ATP + 5-Phospho-alpha-D-ribose 1-diphosphate -> Diphosphate + 1-(5-Phosphoribosyl)-ATP  (cytosol)
   Genes: CLOINNGCF_964251955_17345
   Rhea 18473, 18474; KEGG R01071; MetaNetX MNXR96132

3. Phosphoribosyl-ATP pyrophosphatase (PRATPP), EC 3.6.1.31
   H2O + 1-(5-Phosphoribosyl)-ATP -> H+ + Diphosphate + 1-(5-Phosphoribosyl)-AMP  (cytosol)
   Genes: CLOINNGCF_964251955_17305
   Rhea 22828, 22829; KEGG R04035; MetaNetX MNXR103155

4. Phosphoribosyl-AMP cyclohydrolase (PRAMPC), EC 3.5.4.19
   H2O + 1-(5-Phosphoribosyl)-AMP -> 1-(5-Phosphoribosyl)-5-[(5-phosphoribosylamino)methylideneamino]imidazole-4-carboxamide  (cytosol)
   Genes: CLOINNGCF_964251955_17305 or CLOINNGCF_964251955_17310
   Rhea 20049, 20050; KEGG R04037; MetaNetX MNXR103154

5. 1-(5-phosphoribosyl)-5-[(5-phosphoribosylamino)methylideneamino)imidazole-4-carboxamide isomerase (PRMICI), EC 5.3.1.16
   1-(5-Phosphoribosyl)-5-[(5-phosphoribosylamino)methylideneamino]imidazole-4-carboxamide <-> 5-[(5-phospho-1-deoxyribulos-1-ylamino)methylideneamino]-1-(5-phosphoribosyl)imidazole-4-carboxamide  (cytosol)
   Genes: CLOINNGCF_964251955_17320
   Rhea 15469, 15470; KEGG R04640; MetaNetX MNXR103169

6. Imidazole-glycerol-3-phosphate synthase (IG3PS), EC 2.4.2.-, 4.1.3.-
   L-Glutamine + 5-[(5-phospho-1-deoxyribulos-1-ylamino)methylideneamino]-1-(5-phosphoribosyl)imidazole-4-carboxamide -> 5-Amino-1-(5-Phospho-D-ribosyl)imidazole-4-carboxamide + D-erythro-1-(Imidazol-4-yl)glycerol 3-phosphate + L-Glutamate + H+  (cytosol)
   Genes: CLOINNGCF_964251955_17315 or (CLOINNGCF_964251955_17315 and CLOINNGCF_964251955_17325)
   Rhea 24793, 24794; KEGG R04558; MetaNetX MNXR100811

7. Imidazoleglycerol-phosphate dehydratase (IGPDH), EC 4.2.1.19
   D-erythro-1-(Imidazol-4-yl)glycerol 3-phosphate -> H2O + 3-(Imidazol-4-yl)-2-oxopropyl phosphate  (cytosol)
   Genes: CLOINNGCF_964251955_17330
   Rhea 11040, 11041; KEGG R03457; MetaNetX MNXR100813

8. Histidinol-phosphate transaminase (HSTPT), EC 2.6.1.9
   L-Glutamate + 3-(Imidazol-4-yl)-2-oxopropyl phosphate -> 2-Oxoglutarate + L-Histidinol phosphate  (cytosol)
   Genes: CLOINNGCF_964251955_17335
   Rhea 23744, 23745; KEGG R03243; MetaNetX MNXR95852

9. Histidinol-phosphatase (HISTP), EC 3.1.3.15
   H2O + L-Histidinol phosphate -> L-Histidinol + Phosphate  (cytosol)
   Genes: CLOINNGCF_964251955_08425 or CLOINNGCF_964251955_13710 or CLOINNGCF_964251955_17330 or CLOINNGCF_964251955_18245
   Rhea 14465, 14466; KEGG R03013; MetaNetX MNXR100642

10. Histidinol dehydrogenase (HISTD), EC 1.1.1.23
   H2O + L-Histidinol + 2 Nicotinamide adenine dinucleotide -> 3 H+ + L-Histidine + 2 Nicotinamide adenine dinucleotide - reduced  (cytosol)
   Genes: CLOINNGCF_964251955_17340
   Rhea 20641, 20642; KEGG R01158; MetaNetX MNXR100587